A KEGG organism pathway
Organism: Micromonospora sp. L5 (Prokaryotes > Bacteria > Actinomycetota > Micromonospora) (part 1 of 2)
Derived from the reference map by orthology, which does not show that the pathway is active here.

[Reaction sequence 1]
(1) beta-D-Glucose 6-phosphate <=> D-Glucono-1,5-lactone 6-phosphate. beta-D-Glucose 6-phosphate + NADP+ <=> D-Glucono-1,5-lactone 6-phosphate + NADPH + H+ (R02736, EC 1.1.1.363, 1.1.1.49). Catalysed by glucose-6-phosphate 1-dehydrogenase: ML5_3973. Alternatively: beta-D-Glucose 6-phosphate + NAD+ <=> D-Glucono-1,5-lactone 6-phosphate + NADH + H+ (R10907, EC 1.1.1.363). Catalysed by glucose-6-phosphate 1-dehydrogenase: ML5_3973.
(2) D-Glucono-1,5-lactone 6-phosphate <=> 6-Phospho-D-gluconate. D-Glucono-1,5-lactone 6-phosphate + H2O <=> 6-Phospho-D-gluconate (R02035, EC 3.1.1.31). Catalysed by 6-phosphogluconolactonase: ML5_3971; 6-phosphogluconolactonase: ML5_3255.
(3) 6-Phospho-D-gluconate <=> D-Ribulose 5-phosphate. 6-Phospho-D-gluconate + NADP+ <=> D-Ribulose 5-phosphate + CO2 + NADPH + H+ (R01528, EC 1.1.1.44). Catalysed by 6-phosphogluconate dehydrogenase: ML5_0003, ML5_3464. Alternatively: 6-Phospho-D-gluconate + NAD+ <=> D-Ribulose 5-phosphate + CO2 + NADH + H+ (R10221, EC 1.1.1.343). Catalysed by 6-phosphogluconate dehydrogenase: ML5_0003, ML5_3464.
(4) D-Ribulose 5-phosphate <=> D-Xylulose 5-phosphate (R01529, EC 5.1.3.1). Catalysed by ribulose-phosphate 3-epimerase: ML5_2466.
(5) From the product of step 3: D-Ribulose 5-phosphate <=> D-Ribose 5-phosphate. D-Ribose 5-phosphate <=> D-Ribulose 5-phosphate (R01056, EC 5.3.1.6). Catalysed by ribose 5-phosphate isomerase B: ML5_3370.
(6) D-Ribose 5-phosphate + D-Xylulose 5-phosphate <=> Sedoheptulose 7-phosphate + D-Glyceraldehyde 3-phosphate. Sedoheptulose 7-phosphate + D-Glyceraldehyde 3-phosphate <=> D-Ribose 5-phosphate + D-Xylulose 5-phosphate (R01641, EC 2.2.1.1). Catalysed by transketolase: ML5_3976, ML5_5095, ML5_6122, ML5_6123.
(7) Sedoheptulose 7-phosphate + D-Glyceraldehyde 3-phosphate <=> D-Erythrose 4-phosphate + D-Fructose 6-phosphate (R08575, EC 2.2.1.2). Catalysed by transaldolase: ML5_3975.
(8) D-Erythrose 4-phosphate + D-Xylulose 5-phosphate <=> D-Fructose 6-phosphate + D-Glyceraldehyde 3-phosphate. D-Fructose 6-phosphate + D-Glyceraldehyde 3-phosphate <=> D-Erythrose 4-phosphate + D-Xylulose 5-phosphate (R01067, EC 2.2.1.1). Catalysed by transketolase: ML5_3976, ML5_5095, ML5_6122, ML5_6123.
(9) D-Fructose 6-phosphate <=> alpha-D-Glucose 6-phosphate. alpha-D-Glucose 6-phosphate <=> D-Fructose 6-phosphate (R13199, EC 5.3.1.9). Catalysed by glucose-6-phosphate isomerase: ML5_3974, ML5_4804; glucose/mannose-6-phosphate isomerase: ML5_1241.
(10) alpha-D-Glucose 6-phosphate <=> beta-D-Glucose 6-phosphate (R02739, EC 5.3.1.9). Catalysed by glucose-6-phosphate isomerase: ML5_3974, ML5_4804; glucose/mannose-6-phosphate isomerase: ML5_1241.

[Reaction sequence 2]
(1) Nitrate <=> Nitrite. Nitrite + Acceptor + H2O <=> Nitrate + Reduced acceptor (R00798, EC 1.7.99.-). Catalysed by assimilatory nitrate reductase electron transfer subunit: ML5_0560; nitrate reductase / nitrite oxidoreductase, alpha subunit: ML5_4459; nitrate reductase / nitrite oxidoreductase, beta subunit: ML5_4458; assimilatory nitrate reductase catalytic subunit: ML5_0559; nitrate reductase gamma subunit: ML5_4456. Alternatively: Nitrate + Hydroquinone <=> Nitrite + Quinone + H2O (R09497, EC 1.7.5.1). Catalysed by nitrate reductase / nitrite oxidoreductase, alpha subunit: ML5_4459; nitrate reductase / nitrite oxidoreductase, beta subunit: ML5_4458; nitrate reductase gamma subunit: ML5_4456.
(2) Nitrite <=> Ammonia. Ammonia + 3 NAD+ + 2 H2O <=> Nitrite + 3 NADH + 3 H+ (R00787, EC 1.7.1.15). Catalysed by nitrite reductase (NADH) large subunit: ML5_0561; nitrite reductase (NADH) small subunit: ML5_0562.

[Reaction sequence 3]
(1) Acetyl-CoA <=> Acetyl phosphate. Acetyl-CoA + Orthophosphate <=> CoA + Acetyl phosphate (R00230, EC 2.3.1.8). Catalysed by phosphate acetyltransferase: ML5_3066.
(2) Acetyl phosphate <=> Acetate. ATP + Acetate <=> ADP + Acetyl phosphate (R00315, EC 2.7.2.1). Catalysed by acetate kinase: ML5_3065.

[Reaction sequence 4]
(1) Phosphoenolpyruvate + CO2 <=> Oxaloacetate. Orthophosphate + Oxaloacetate <=> H2O + Phosphoenolpyruvate + CO2 (R00345, EC 4.1.1.31). Catalysed by phosphoenolpyruvate carboxylase: ML5_1124.
(2) Oxaloacetate <=> (S)-Malate. (S)-Malate + NAD+ <=> Oxaloacetate + NADH + H+ (R00342, EC 1.1.1.37). Catalysed by malate dehydrogenase: ML5_0476.

[Reaction sequence 5 (genes listed for only part of it)]
(1) Acetyl-CoA <=> Pyruvate. 2 Reduced ferredoxin + Acetyl-CoA + CO2 + 2 H+ <=> 2 Oxidized ferredoxin + Pyruvate + CoA (R01196, EC 1.2.7.11). Catalysed by 2-oxoglutarate/2-oxoacid ferredoxin oxidoreductase subunit alpha: ML5_0900; 2-oxoglutarate/2-oxoacid ferredoxin oxidoreductase subunit beta: ML5_0899.
(2) Pyruvate <=> Phosphoenolpyruvate. ATP + Pyruvate + Orthophosphate <=> AMP + Phosphoenolpyruvate + Diphosphate (R00206, EC 2.7.9.1). Catalysed by pyruvate, orthophosphate dikinase: ML5_2503, ML5_3487.
(3) Phosphoenolpyruvate <=> Oxaloacetate. Reaction R00345 (ML5_1124), as in step 1 of reaction sequence 4.
(4) Oxaloacetate <=> (S)-Malate. Reaction R00342 (ML5_0476), as in step 2 of reaction sequence 4.
(5) (S)-Malate <=> Fumarate. (S)-Malate <=> Fumarate + H2O (R01082, EC 4.2.1.2). Catalysed by fumarate hydratase, class I: ML5_2679; fumarate hydratase, class II: ML5_2681.
(6) Fumarate <=> Succinate. Quinone + Succinate <=> Hydroquinone + Fumarate (R02164, EC 1.3.5.1). Catalysed by succinate dehydrogenase flavoprotein subunit: ML5_2258, ML5_2958; succinate dehydrogenase iron-sulfur subunit: ML5_2257, ML5_2957; succinate dehydrogenase cytochrome b subunit: ML5_2259.
(7) Succinate <=> Succinyl-CoA. ATP + Succinate + CoA <=> ADP + Orthophosphate + Succinyl-CoA (R00405, EC 6.2.1.5). Catalysed by succinyl-CoA synthetase alpha subunit: ML5_0490; succinyl-CoA synthetase beta subunit: ML5_0491.
(8) Succinyl-CoA <=> 2-Oxoglutarate. 2 Reduced ferredoxin + Succinyl-CoA + CO2 + 2 H+ <=> 2 Oxidized ferredoxin + 2-Oxoglutarate + CoA (R01197, EC 1.2.7.11, 1.2.7.3). Catalysed by 2-oxoglutarate/2-oxoacid ferredoxin oxidoreductase subunit alpha: ML5_0900; 2-oxoglutarate/2-oxoacid ferredoxin oxidoreductase subunit beta: ML5_0899.
(9) 2-Oxoglutarate <=> Isocitrate. Isocitrate + NADP+ <=> 2-Oxoglutarate + CO2 + NADPH + H+ (R00267, EC 1.1.1.42). Catalysed by isocitrate dehydrogenase: ML5_0474.
(10) Isocitrate <=> cis-Aconitate. Isocitrate <=> cis-Aconitate + H2O (R01900, EC 4.2.1.3). Catalysed by aconitate hydratase A / 2-methylisocitrate dehydratase: ML5_4033.
(11) cis-Aconitate <=> Citrate. Citrate <=> cis-Aconitate + H2O (R01325, EC 4.2.1.3). Catalysed by aconitate hydratase A / 2-methylisocitrate dehydratase: ML5_4033.
(12) Citrate <=> (3S)-Citryl-CoA. Reaction R01322. No gene is listed for this step.
(13) (3S)-Citryl-CoA <=> Oxaloacetate + Acetyl-CoA. Reaction R00354. No gene is listed for this step.

[Reaction sequence 6 (genes listed for only part of it)]
(1) CO2 + D-Ribulose 1,5-bisphosphate <=> 3-Phospho-D-glycerate. Reaction R00024. No gene is listed for this step.
(2) 3-Phospho-D-glycerate <=> 3-Phospho-D-glyceroyl phosphate. ATP + 3-Phospho-D-glycerate <=> ADP + 3-Phospho-D-glyceroyl phosphate (R01512, EC 2.7.2.3). Catalysed by phosphoglycerate kinase: ML5_3967.
(3) 3-Phospho-D-glyceroyl phosphate <=> D-Glyceraldehyde 3-phosphate. D-Glyceraldehyde 3-phosphate + Orthophosphate + NAD+ <=> 3-Phospho-D-glyceroyl phosphate + NADH + H+ (R01061, EC 1.2.1.12). Catalysed by glyceraldehyde 3-phosphate dehydrogenase (phosphorylating): ML5_3966.
(4) D-Glyceraldehyde 3-phosphate <=> Glycerone phosphate (R01015, EC 5.3.1.1). Catalysed by triosephosphate isomerase (TIM): ML5_3968.
(5) D-Glyceraldehyde 3-phosphate + Glycerone phosphate <=> D-Fructose 1,6-bisphosphate. D-Fructose 1,6-bisphosphate <=> Glycerone phosphate + D-Glyceraldehyde 3-phosphate (R01068, EC 4.1.2.13). Catalysed by fructose-bisphosphate aldolase, class II: ML5_0170.
(6) D-Fructose 1,6-bisphosphate <=> D-Fructose 6-phosphate. D-Fructose 1,6-bisphosphate + H2O <=> D-Fructose 6-phosphate + Orthophosphate (R00762, EC 3.1.3.11). Catalysed by fructose-1,6-bisphosphatase II: ML5_1113.
(7) D-Fructose 6-phosphate + D-Glyceraldehyde 3-phosphate <=> D-Erythrose 4-phosphate + D-Xylulose 5-phosphate. Reaction R01067 (ML5_3976, ML5_5095, ML5_6122, ML5_6123), as in step 8 of reaction sequence 1.
(8) D-Erythrose 4-phosphate + Glycerone phosphate <=> Sedoheptulose 1,7-bisphosphate. Sedoheptulose 1,7-bisphosphate <=> Glycerone phosphate + D-Erythrose 4-phosphate (R01829, EC 4.1.2.13). Catalysed by fructose-bisphosphate aldolase, class II: ML5_0170.
(9) From the product of step 7: D-Erythrose 4-phosphate + D-Fructose 6-phosphate <=> Sedoheptulose 7-phosphate + D-Glyceraldehyde 3-phosphate. Reaction R08575 (ML5_3975), as in step 7 of reaction sequence 1.
(10) From the product of step 8: Sedoheptulose 1,7-bisphosphate <=> Sedoheptulose 7-phosphate. Reaction R01845. No gene is listed for this step.
(11) Sedoheptulose 7-phosphate + D-Glyceraldehyde 3-phosphate <=> D-Ribose 5-phosphate + D-Xylulose 5-phosphate. Reaction R01641 (ML5_3976, ML5_5095, ML5_6122, ML5_6123), as in step 6 of reaction sequence 1.
(12) D-Ribose 5-phosphate <=> D-Ribulose 5-phosphate. Reaction R01056 (ML5_3370), as in step 5 of reaction sequence 1.
(13) From the product of step 11: D-Xylulose 5-phosphate <=> D-Ribulose 5-phosphate. Reaction R01529 (ML5_2466), as in step 4 of reaction sequence 1.
(14) D-Ribulose 5-phosphate <=> D-Ribulose 1,5-bisphosphate. Reaction R01523. No gene is listed for this step.

[Reaction sequence 7 (genes listed for only part of it)]
(1) Phenylacetic acid <=> Phenylacetyl-CoA. ATP + Phenylacetic acid + CoA <=> AMP + Diphosphate + Phenylacetyl-CoA (R02539, EC 6.2.1.30). Catalysed by phenylacetate-CoA ligase: ML5_4641, ML5_4880.
(2) Phenylacetyl-CoA <=> 2-(1,2-Epoxy-1,2-dihydrophenyl)acetyl-CoA. Phenylacetyl-CoA + Oxygen + NADPH + H+ <=> 2-(1,2-Epoxy-1,2-dihydrophenyl)acetyl-CoA + H2O + NADP+ (R09838, EC 1.14.13.149). Catalysed by ring-1,2-phenylacetyl-CoA epoxidase subunit PaaA: ML5_0357; ring-1,2-phenylacetyl-CoA epoxidase subunit PaaB: ML5_0358; ring-1,2-phenylacetyl-CoA epoxidase subunit PaaC: ML5_0359; ring-1,2-phenylacetyl-CoA epoxidase subunit PaaD: ML5_0360; ring-1,2-phenylacetyl-CoA epoxidase subunit PaaE: ML5_0361.
(3) 2-(1,2-Epoxy-1,2-dihydrophenyl)acetyl-CoA <=> 2-Oxepin-2(3H)-ylideneacetyl-CoA (R09837, EC 5.3.3.18). Catalysed by 2-(1,2-epoxy-1,2-dihydrophenyl)acetyl-CoA isomerase: ML5_0908.
(4) 2-Oxepin-2(3H)-ylideneacetyl-CoA <=> 3-Oxo-5,6-dehydrosuberyl-CoA semialdehyde. Reaction R09836. No gene is listed for this step.
(5) 3-Oxo-5,6-dehydrosuberyl-CoA semialdehyde <=> 3-Oxo-5,6-dehydrosuberyl-CoA. Reaction R09820. No gene is listed for this step.
(6) 3-Oxo-5,6-dehydrosuberyl-CoA <=> 5-Carboxy-2-pentenoyl-CoA. 3-Oxo-5,6-dehydrosuberyl-CoA + CoA <=> 5-Carboxy-2-pentenoyl-CoA + Acetyl-CoA (R09839, EC 2.3.1.223). Catalysed by 2-(1,2-epoxy-1,2-dihydrophenyl)acetyl-CoA isomerase: ML5_0908.
(7) 5-Carboxy-2-pentenoyl-CoA <=> (3S)-3-Hydroxyadipyl-CoA. 5-Carboxy-2-pentenoyl-CoA + H2O <=> (3S)-3-Hydroxyadipyl-CoA (R06942, EC 4.2.1.17). Catalysed by enoyl-CoA hydratase: ML5_1502, ML5_4634; 3-hydroxyacyl-CoA dehydrogenase / enoyl-CoA hydratase / 3-hydroxybutyryl-CoA epimerase: ML5_2247.
(8) (3S)-3-Hydroxyadipyl-CoA <=> 3-Oxoadipyl-CoA. (3S)-3-Hydroxyadipyl-CoA + NAD+ <=> 3-Oxoadipyl-CoA + NADH + H+ (R06941, EC 1.1.1.157, 1.1.1.35). Catalysed by 3-hydroxybutyryl-CoA dehydrogenase: ML5_0212, ML5_3188, ML5_3202, ML5_4639; 3-hydroxyacyl-CoA dehydrogenase / enoyl-CoA hydratase / 3-hydroxybutyryl-CoA epimerase: ML5_2247.
(9) 3-Oxoadipyl-CoA <=> Succinyl-CoA. Succinyl-CoA + Acetyl-CoA <=> CoA + 3-Oxoadipyl-CoA (R00829, EC 2.3.1.16, 2.3.1.174). Catalysed by acetyl-CoA acyltransferase: ML5_1881, ML5_6129; 3-oxoadipyl-CoA thiolase: ML5_1698.

[Reaction sequence 8]
(1) 5-Amino-6-(1-D-ribitylamino)uracil <=> 5-Amino-5-(4-hydroxybenzyl)-6-(D-ribitylimino)-5,6-dihydrouracil. 5-Amino-6-(1-D-ribitylamino)uracil + L-Tyrosine + S-Adenosyl-L-methionine <=> 5-Amino-5-(4-hydroxybenzyl)-6-(D-ribitylimino)-5,6-dihydrouracil + Iminoglycine + L-Methionine + 5'-Deoxyadenosine (R12161, EC 2.5.1.147). Catalysed by FO synthase: ML5_1202.
(2) 5-Amino-5-(4-hydroxybenzyl)-6-(D-ribitylimino)-5,6-dihydrouracil <=> 7,8-Didemethyl-8-hydroxy-5-deazariboflavin. 5-Amino-5-(4-hydroxybenzyl)-6-(D-ribitylimino)-5,6-dihydrouracil + S-Adenosyl-L-methionine <=> 7,8-Didemethyl-8-hydroxy-5-deazariboflavin + Ammonia + L-Methionine + 5'-Deoxyadenosine (R12162, EC 4.3.1.32). Catalysed by FO synthase: ML5_1202.
(3) New starting compound: (2S)-2-Phospholactate <=> (2S)-Lactyl-2-diphospho-5'-guanosine. (2S)-2-Phospholactate + GTP <=> (2S)-Lactyl-2-diphospho-5'-guanosine + Diphosphate (R09397, EC 2.7.7.68). Catalysed by 2-phospho-L-lactate/phosphoenolpyruvate guanylyltransferase: ML5_1581.
(4) (2S)-Lactyl-2-diphospho-5'-guanosine + 7,8-Didemethyl-8-hydroxy-5-deazariboflavin <=> Coenzyme F420-0. 7,8-Didemethyl-8-hydroxy-5-deazariboflavin + (2S)-Lactyl-2-diphospho-5'-guanosine <=> Coenzyme F420-0 + GMP (R09398, EC 2.7.8.28). Catalysed by LPPG:FO 2-phospho-L-lactate transferase: ML5_1200.
(5) Coenzyme F420-0 <=> Coenzyme F420-1. Coenzyme F420-0 + GTP + L-Glutamate <=> Coenzyme F420-1 + GDP + Orthophosphate (R09399, EC 6.3.2.31). Catalysed by coenzyme F420-0:L-glutamate ligase / coenzyme F420-1:gamma-L-glutamate ligase: ML5_1199.
(6) Coenzyme F420-1 <=> Coenzyme F420. Coenzyme F420-1 + GTP + L-Glutamate <=> Coenzyme F420 + GDP + Orthophosphate (R09400, EC 6.3.2.34). Catalysed by coenzyme F420-0:L-glutamate ligase / coenzyme F420-1:gamma-L-glutamate ligase: ML5_1199.

[Reaction sequence 9 (genes listed for only part of it)]
(1) trans-Cinnamate <=> cis-3-(3-Carboxyethenyl)-3,5-cyclohexadiene-1,2-diol. trans-Cinnamate + Oxygen + NADH + H+ <=> cis-3-(3-Carboxyethenyl)-3,5-cyclohexadiene-1,2-diol + NAD+ (R06783, EC 1.14.12.19). Catalysed by 3-phenylpropionate/trans-cinnamate dioxygenase ferredoxin component: ML5_3987.
(2) cis-3-(3-Carboxyethenyl)-3,5-cyclohexadiene-1,2-diol <=> trans-2,3-Dihydroxycinnamate. Reaction R06785. No gene is listed for this step.
(3) From the substrate of step 1: trans-Cinnamate => trans-3-Hydroxycinnamate. Reaction R06781. No gene is listed for this step.
(4) trans-3-Hydroxycinnamate <=> trans-2,3-Dihydroxycinnamate. trans-3-Hydroxycinnamate + Oxygen + NADH + H+ <=> trans-2,3-Dihydroxycinnamate + H2O + NAD+ (R06787, EC 1.14.13.127). Catalysed by 3-(3-hydroxy-phenyl)propionate hydroxylase: ML5_4551.
(5) trans-2,3-Dihydroxycinnamate <=> 2-Hydroxy-6-ketononatrienedioate. Reaction R06788. No gene is listed for this step.
(6) 2-Hydroxy-6-ketononatrienedioate <=> 2-Hydroxy-2,4-pentadienoate. Reaction R06789. No gene is listed for this step.
(7) 2-Hydroxy-2,4-pentadienoate <=> 4-Hydroxy-2-oxopentanoate. 2-Hydroxy-2,4-pentadienoate + H2O <=> 4-Hydroxy-2-oxopentanoate (R02601, EC 4.2.1.80). Catalysed by 2-keto-4-pentenoate hydratase: ML5_3355.
(8) 4-Hydroxy-2-oxopentanoate <=> Acetaldehyde. Acetaldehyde + Pyruvate <=> 4-Hydroxy-2-oxopentanoate (R00750, EC 4.1.3.39). Catalysed by 4-hydroxy 2-oxovalerate aldolase: ML5_3357.
(9) Acetaldehyde <=> Acetyl-CoA. Acetaldehyde + CoA + NAD+ <=> Acetyl-CoA + NADH + H+ (R00228, EC 1.2.1.10). Catalysed by acetaldehyde dehydrogenase: ML5_3356.

[Reaction sequence 10 (genes listed for only part of it)]
(1) D-Gluconic acid <=> 2-Dehydro-3-deoxy-D-gluconate. Reaction R01538. No gene is listed for this step.
(2) 2-Dehydro-3-deoxy-D-gluconate <=> 2-Dehydro-3-deoxy-6-phospho-D-gluconate. ATP + 2-Dehydro-3-deoxy-D-gluconate <=> ADP + 2-Dehydro-3-deoxy-6-phospho-D-gluconate (R01541, EC 2.7.1.45). Catalysed by 2-dehydro-3-deoxygluconokinase: ML5_4856.
(3) 2-Dehydro-3-deoxy-6-phospho-D-gluconate <=> D-Glyceraldehyde 3-phosphate + Pyruvate (R05605, EC 4.1.2.14). Catalysed by 2-dehydro-3-deoxyphosphogluconate aldolase / (4S)-4-hydroxy-2-oxoglutarate aldolase: ML5_4857.
(4) D-Glyceraldehyde 3-phosphate <=> 3-Phospho-D-glyceroyl phosphate. Reaction R01061 (ML5_3966), as in step 3 of reaction sequence 6.
(5) 3-Phospho-D-glyceroyl phosphate <=> 3-Phospho-D-glycerate. Reaction R01512 (ML5_3967), as in step 2 of reaction sequence 6.

[Reaction sequence 11 (genes listed for only part of it)]
(1) Sulfate <=> Adenylyl sulfate. ATP + Sulfate <=> Diphosphate + Adenylyl sulfate (R00529, EC 2.7.7.4). Catalysed by sulfate adenylyltransferase subunit 1: ML5_1001; sulfate adenylyltransferase subunit 2: ML5_1000; sulfate adenylyltransferase: ML5_0471.
(2) Adenylyl sulfate <=> 3'-Phosphoadenylyl sulfate. Reaction R00509. No gene is listed for this step.
(3) 3'-Phosphoadenylyl sulfate <=> Sulfite. Thioredoxin + 3'-Phosphoadenylyl sulfate <=> Thioredoxin disulfide + Sulfite + Adenosine 3',5'-bisphosphate (R02021, EC 1.8.4.8). Catalysed by phosphoadenosine phosphosulfate reductase: ML5_3050.
(4) Sulfite <=> Hydrogen sulfide. Hydrogen sulfide + 6 Oxidized ferredoxin + 3 H2O <=> Sulfite + 6 Reduced ferredoxin + 6 H+ (R00859, EC 1.8.7.1). Catalysed by sulfite reductase (ferredoxin): ML5_3048.

[Reaction sequence 12 (genes listed for only part of it)]
(1) Nitrate <=> Nitrite. Reaction R00798 (ML5_0560, ML5_4459, ML5_4458, ML5_0559, ML5_4456), as in step 1 of reaction sequence 2.
(2) Nitrite <=> Nitric oxide. Nitric oxide + H2O + Ferricytochrome c <=> Nitrite + Ferrocytochrome c + H+ (R00783, EC 1.7.2.1). Catalysed by nitrite reductase (NO-forming): ML5_4465. Alternatively: Nitric oxide + H2O + Oxidized azurin <=> Nitrite + Reduced azurin + H+ (R00785, EC 1.7.2.1). Catalysed by nitrite reductase (NO-forming): ML5_4465.
(3) Nitric oxide <=> Nitrous oxide. Reaction R00294. No gene is listed for this step.
(4) Nitrous oxide <=> Nitrogen. Reaction R02804. No gene is listed for this step.

[Further reactions]
  Acetyl-CoA <=> Malonyl-CoA. ATP + Acetyl-CoA + HCO3- <=> ADP + Orthophosphate + Malonyl-CoA (R00742, EC 6.4.1.2). Catalysed by acetyl-CoA carboxylase, biotin carboxylase subunit: ML5_0058, ML5_4896; acetyl-CoA carboxylase biotin carboxyl carrier protein: ML5_3040, ML5_4895; acetyl-CoA/propionyl-CoA/long-chain acyl-CoA carboxylase, biotin carboxylase, biotin carboxyl carrier protein: ML5_1073.
  3-Hydroxypropionyl-CoA <=> Propenoyl-CoA. 3-Hydroxypropionyl-CoA <=> Propenoyl-CoA + H2O (R03045, EC 4.2.1.17). Catalysed by enoyl-CoA hydratase: ML5_1502, ML5_4634; 3-hydroxyacyl-CoA dehydrogenase / enoyl-CoA hydratase / 3-hydroxybutyryl-CoA epimerase: ML5_2247.
  Propanoyl-CoA <=> (S)-Methylmalonyl-CoA. ATP + Propanoyl-CoA + HCO3- <=> ADP + Orthophosphate + (S)-Methylmalonyl-CoA (R01859, EC 6.4.1.3). Catalysed by acetyl-CoA/propionyl-CoA/long-chain acyl-CoA carboxylase, biotin carboxylase, biotin carboxyl carrier protein: ML5_1073; propionyl-CoA/long-chain acyl-CoA carboxylase carboxyl transferase subunit: ML5_1092.
  (S)-Methylmalonyl-CoA <=> (R)-Methylmalonyl-CoA. (R)-Methylmalonyl-CoA <=> (S)-Methylmalonyl-CoA (R02765, EC 5.1.99.1). Catalysed by methylmalonyl-CoA/ethylmalonyl-CoA epimerase: ML5_3211.
  (R)-Methylmalonyl-CoA <=> Succinyl-CoA (R00833, EC 5.4.99.2). Catalysed by methylmalonyl-CoA mutase, N-terminal domain: ML5_1053.
  Crotonoyl-CoA <=> (S)-3-Hydroxybutanoyl-CoA. (S)-3-Hydroxybutanoyl-CoA <=> Crotonoyl-CoA + H2O (R03026, EC 4.2.1.17). Catalysed by enoyl-CoA hydratase: ML5_1502, ML5_4634; 3-hydroxyacyl-CoA dehydrogenase / enoyl-CoA hydratase / 3-hydroxybutyryl-CoA epimerase: ML5_2247.
  (S)-3-Hydroxybutanoyl-CoA <=> Acetoacetyl-CoA. (S)-3-Hydroxybutanoyl-CoA + NAD+ <=> Acetoacetyl-CoA + NADH + H+ (R01975, EC 1.1.1.35). Catalysed by 3-hydroxyacyl-CoA dehydrogenase / enoyl-CoA hydratase / 3-hydroxybutyryl-CoA epimerase: ML5_2247.
  Acetoacetyl-CoA <=> Acetyl-CoA. 2 Acetyl-CoA <=> CoA + Acetoacetyl-CoA (R00238, EC 2.3.1.16, 2.3.1.9). Catalysed by acetyl-CoA C-acetyltransferase: ML5_0190, ML5_1158, ML5_2246, ML5_3212, ML5_4640; acetyl-CoA acyltransferase: ML5_1881, ML5_6129.
  2-Hydroxymuconate semialdehyde <=> 2-Hydroxymuconate. 2-Hydroxymuconate semialdehyde + NAD+ + H2O <=> 2-Hydroxymuconate + NADH + H+ (R02762, EC 1.2.1.85). Catalysed by aminomuconate-semialdehyde/2-hydroxymuconate-6-semialdehyde dehydrogenase: ML5_3354.
  gamma-Oxalocrotonate <=> 2-Hydroxy-2,4-pentadienoate. gamma-Oxalocrotonate <=> 2-Hydroxy-2,4-pentadienoate + CO2 (R02602, EC 4.1.1.77). Catalysed by 2-oxo-3-hexenedioate decarboxylase: ML5_3358.
  2-Hydroxy-5-methyl-cis,cis-muconic semialdehyde <=> 2-Hydroxy-5-methyl-cis,cis-muconate. 2-Hydroxy-5-methyl-cis,cis-muconic semialdehyde + NAD+ + H2O <=> 2-Hydroxy-5-methyl-cis,cis-muconate + NADH + H+ (R05353, EC 1.2.1.85). Catalysed by aminomuconate-semialdehyde/2-hydroxymuconate-6-semialdehyde dehydrogenase: ML5_3354.
  2-Oxo-5-methyl-cis-muconate <=> 2-Hydroxy-cis-hex-2,4-dienoate. 2-Oxo-5-methyl-cis-muconate <=> 2-Hydroxy-cis-hex-2,4-dienoate + CO2 (R05374, EC 4.1.1.77). Catalysed by 2-oxo-3-hexenedioate decarboxylase: ML5_3358.
  (2S)-Ethylmalonyl-CoA <=> (2R)-Ethylmalonyl-CoA (R09979, EC 5.1.99.1). Catalysed by methylmalonyl-CoA/ethylmalonyl-CoA epimerase: ML5_3211.
  (2R)-Ethylmalonyl-CoA <=> (2S)-Methylsuccinyl-CoA (R09292, EC 5.4.99.63). Catalysed by ethylmalonyl-CoA mutase: ML5_3195.
  Oxaloacetate + Acetyl-CoA <=> Citrate. Citrate + CoA <=> Acetyl-CoA + H2O + Oxaloacetate (R00351, EC 2.3.3.1). Catalysed by citrate synthase: ML5_0706, ML5_5549.
  Isocitrate <=> Oxalosuccinate. Isocitrate + NADP+ <=> Oxalosuccinate + NADPH + H+ (R01899, EC 1.1.1.42). Catalysed by isocitrate dehydrogenase: ML5_0474.
  Oxalosuccinate <=> 2-Oxoglutarate. Oxalosuccinate <=> 2-Oxoglutarate + CO2 (R00268, EC 1.1.1.42). Catalysed by isocitrate dehydrogenase: ML5_0474.
  2-Oxoglutarate <=> L-Glutamate. L-Glutamate + NADP+ + H2O <=> 2-Oxoglutarate + Ammonia + NADPH + H+ (R00248, EC 1.4.1.13, 1.4.1.4). Catalysed by glutamate dehydrogenase (NADP+): ML5_5592; glutamate synthase (NADPH) large chain: ML5_3886; glutamate synthase (NADPH) small chain: ML5_3887.
  5-Aminopentanoate <=> 5-Oxopentanoate. 5-Aminopentanoate + 2-Oxoglutarate <=> 5-Oxopentanoate + L-Glutamate (R02274, EC 2.6.1.48). Catalysed by 4-aminobutyrate aminotransferase / (S)-3-amino-2-methylpropionate transaminase / 5-aminovalerate transaminase: ML5_1230.
  5-Oxopentanoate <=> Glutarate. 5-Oxopentanoate + NAD+ + H2O <=> Glutarate + NADH + H+ (R02401, EC 1.2.1.20). Catalysed by succinate-semialdehyde dehydrogenase / glutarate-semialdehyde dehydrogenase: ML5_2292.
  Glutaryl-CoA <=> Crotonoyl-CoA. Glutaryl-CoA + Electron-transferring flavoprotein <=> Crotonoyl-CoA + Reduced electron-transferring flavoprotein + CO2 (R02488, EC 1.3.8.6). Catalysed by glutaryl-CoA dehydrogenase: ML5_0712.
  Glycine <=> L-Serine. 5,10-Methylenetetrahydrofolate + Glycine + H2O <=> Tetrahydrofolate + L-Serine (R00945, EC 2.1.2.1). Catalysed by glycine hydroxymethyltransferase: ML5_3170, ML5_4368, ML5_4926.
  D-Glycerate <=> 2-Phospho-D-glycerate. D-Glycerate + ATP <=> 2-Phospho-D-glycerate + ADP (R08572, EC 2.7.1.165). Catalysed by glycerate 2-kinase: ML5_3725.
  2-Phospho-D-glycerate <=> Phosphoenolpyruvate. 2-Phospho-D-glycerate <=> Phosphoenolpyruvate + H2O (R00658, EC 4.2.1.11). Catalysed by enolase 1/2/3: ML5_1134.
  5,10-Methylenetetrahydromethanopterin <=> 5-Methyl-5,6,7,8-tetrahydromethanopterin. 5,10-Methylenetetrahydromethanopterin + Reduced coenzyme F420 <=> 5-Methyl-5,6,7,8-tetrahydromethanopterin + Coenzyme F420 (R04464, EC 1.5.98.2). Catalysed by 5,10-methylenetetrahydromethanopterin reductase: ML5_2085.
  Acetate <=> Acetyl-CoA. ATP + Acetate + CoA <=> AMP + Diphosphate + Acetyl-CoA (R00235, EC 6.2.1.1). Catalysed by acetyl-CoA synthetase: ML5_0403.
  10-Formyltetrahydrofolate <=> 5,10-Methenyltetrahydrofolate. 5,10-Methenyltetrahydrofolate + H2O <=> 10-Formyltetrahydrofolate + H+ (R01655, EC 3.5.4.9). Catalysed by methylenetetrahydrofolate dehydrogenase (NADP+) / methenyltetrahydrofolate cyclohydrolase: ML5_0477, ML5_5193.
  5,10-Methenyltetrahydrofolate <=> 5,10-Methylenetetrahydrofolate. 5,10-Methylenetetrahydrofolate + NADP+ <=> 5,10-Methenyltetrahydrofolate + NADPH (R01220, EC 1.5.1.5). Catalysed by methylenetetrahydrofolate dehydrogenase (NADP+) / methenyltetrahydrofolate cyclohydrolase: ML5_0477, ML5_5193.
  5,10-Methylenetetrahydrofolate <=> 5-Methyltetrahydrofolate. 5-Methyltetrahydrofolate + NAD+ <=> 5,10-Methylenetetrahydrofolate + NADH + H+ (R07168, EC 1.5.1.54). Catalysed by methylenetetrahydrofolate reductase (NADH): ML5_3798.
  L-Lysine <=> Cadaverine. L-Lysine <=> Cadaverine + CO2 (R00462, EC 4.1.1.18). Catalysed by lysine decarboxylase: ML5_5796.
  (2R)-O-Phospho-3-sulfolactate <=> (2R)-3-Sulfolactate. (2R)-O-Phospho-3-sulfolactate + H2O <=> (2R)-3-Sulfolactate + Orthophosphate (R05789, EC 3.1.3.71). Catalysed by 2-phosphosulfolactate phosphatase: ML5_0198.
  (2R)-3-Sulfolactate <=> 3-Sulfopyruvate. (2R)-3-Sulfolactate + NAD+ <=> 3-Sulfopyruvate + NADH + H+ (R07136, EC 1.1.1.37). Catalysed by malate dehydrogenase: ML5_0476.
  L-Aspartate <=> 4-Phospho-L-aspartate. ATP + L-Aspartate <=> ADP + 4-Phospho-L-aspartate (R00480, EC 2.7.2.4). Catalysed by aspartate kinase: ML5_2556.
  4-Phospho-L-aspartate <=> L-Aspartate 4-semialdehyde. L-Aspartate 4-semialdehyde + Orthophosphate + NADP+ <=> 4-Phospho-L-aspartate + NADPH + H+ (R02291, EC 1.2.1.11). Catalysed by aspartate-semialdehyde dehydrogenase: ML5_2557, ML5_3296.
  L-Xylulose 5-phosphate <=> L-Ribulose 5-phosphate. L-Ribulose 5-phosphate <=> L-Xylulose 5-phosphate (R03244, EC 5.1.3.22). Catalysed by L-ribulose-5-phosphate 3-epimerase: ML5_3516.
  L-Ribulose 5-phosphate <=> D-Xylulose 5-phosphate (R05850, EC 5.1.3.4). Catalysed by L-ribulose-5-phosphate 4-epimerase: ML5_4720.
  D-Galacturonate <=> D-Tagaturonate (R01983, EC 5.3.1.12). Catalysed by glucuronate isomerase: ML5_4848.
  3-Oxopropanoate <=> Acetyl-CoA. 3-Oxopropanoate + CoA + NAD+ <=> Acetyl-CoA + CO2 + NADH + H+ (R00705, EC 1.2.1.18, 1.2.1.27). Catalysed by malonate-semialdehyde dehydrogenase (acetylating) / methylmalonate-semialdehyde dehydrogenase: ML5_3235.
  3-Oxopropanoate <=> Acetyl-CoA. 3-Oxopropanoate + CoA + NADP+ <=> Acetyl-CoA + CO2 + NADPH + H+ (R00706, EC 1.2.1.18). Catalysed by malonate-semialdehyde dehydrogenase (acetylating) / methylmalonate-semialdehyde dehydrogenase: ML5_3235.
  D-Fructose 6-phosphate <=> D-Fructose 1,6-bisphosphate. ATP + D-Fructose 6-phosphate <=> ADP + D-Fructose 1,6-bisphosphate (R00756, EC 2.7.1.11). Catalysed by ATP-dependent phosphofructokinase / diphosphate-dependent phosphofructokinase: ML5_3770.
  2-Oxo-2,3-dihydrofuran-5-acetate <=> 3-Oxoadipate. 2-Oxo-2,3-dihydrofuran-5-acetate + H2O <=> 3-Oxoadipate (R02991, EC 3.1.1.24). Catalysed by 3-oxoadipate enol-lactonase: ML5_2793, ML5_2797.
  Thiosulfate <=> Tetrathionate. 2 Thiosulfate + Decylubiquinone <=> Tetrathionate + Decylubiquinol (R07177, EC 1.8.5.2). Catalysed by thiosulfate dehydrogenase (quinone) large subunit: ML5_4951.
  (Z)-But-2-ene-1,2,3-tricarboxylate <=> (2S,3R)-3-Hydroxybutane-1,2,3-tricarboxylate. (2S,3R)-3-Hydroxybutane-1,2,3-tricarboxylate <=> (Z)-But-2-ene-1,2,3-tricarboxylate + H2O (R04425, EC 4.2.1.99). Catalysed by aconitate hydratase A / 2-methylisocitrate dehydratase: ML5_4033.
  Acetaldehyde <=> Acetate. Acetaldehyde + NAD+ + H2O <=> Acetate + NADH + H+ (R00710, EC 1.2.1.3). Catalysed by aldehyde dehydrogenase (NAD+): ML5_1047, ML5_2391.
  Acetaldehyde <=> Acetate. Acetaldehyde + NADP+ + H2O <=> Acetate + NADPH + H+ (R00711, EC 1.2.1.-). Catalysed by aldehyde dehydrogenase: ML5_1222.
  Glycolate <=> Glyoxylate. Glycolate + Oxygen <=> Glyoxylate + Hydrogen peroxide (R00475, EC 1.1.3.15). Catalysed by glycolate dehydrogenase FAD-linked subunit: ML5_2751; glycolate dehydrogenase FAD-binding subunit: ML5_0302.
  Glycolate <=> Glyoxylate. Glycolate + Acceptor <=> Glyoxylate + Reduced acceptor (R00476, EC 1.1.99.14). Catalysed by glycolate dehydrogenase FAD-linked subunit: ML5_2751; glycolate dehydrogenase FAD-binding subunit: ML5_0302.
  Fumarate + Acetoacetate <=> 4-Fumarylacetoacetate. Acetoacetate + Fumarate <=> 4-Fumarylacetoacetate + H2O (R01364, EC 3.7.1.2). Catalysed by fumarylacetoacetase: ML5_2669.
  Pyruvate <=> Phosphoenolpyruvate. ATP + Pyruvate <=> ADP + Phosphoenolpyruvate (R00200, EC 2.7.1.40). Catalysed by pyruvate kinase: ML5_3902.
  Phosphoenolpyruvate <=> Enolpyruvoyl-2-diphospho-5'-guanosine. Phosphoenolpyruvate + GTP <=> Enolpyruvoyl-2-diphospho-5'-guanosine + Diphosphate (R12646, EC 2.7.7.105). Catalysed by 2-phospho-L-lactate/phosphoenolpyruvate guanylyltransferase: ML5_1581.
  Enolpyruvoyl-2-diphospho-5'-guanosine + 7,8-Didemethyl-8-hydroxy-5-deazariboflavin <=> Dehydro coenzyme F420-0. Enolpyruvoyl-2-diphospho-5'-guanosine + 7,8-Didemethyl-8-hydroxy-5-deazariboflavin <=> GMP + Dehydro coenzyme F420-0 (R12648, EC 2.7.8.28). Catalysed by LPPG:FO 2-phospho-L-lactate transferase: ML5_1200.
  Pyruvate <=> Acetyl-CoA. Pyruvate + CoA + NAD+ <=> Acetyl-CoA + CO2 + NADH + H+ (R00209, EC 1.2.1.104). Catalysed by pyruvate dehydrogenase E1 component: ML5_1527, ML5_3594; dihydrolipoyl dehydrogenase: ML5_3701; pyruvate dehydrogenase E2 component (dihydrolipoyllysine-residue acetyltransferase): ML5_3700.
  Pyruvate <=> Acetyl-CoA. Acetyl-CoA + Formate <=> CoA + Pyruvate (R00212, EC 2.3.1.54). Catalysed by formate C-acetyltransferase: ML5_2500.
  Succinate semialdehyde <=> Succinate. Succinate semialdehyde + NAD+ + H2O <=> Succinate + NADH + H+ (R00713, EC 1.2.1.16). Catalysed by succinate-semialdehyde dehydrogenase / glutarate-semialdehyde dehydrogenase: ML5_2292.

Name of this pathway: Microbial metabolism in diverse environments - Micromonospora sp. L5
KEGG pathway mil01120
Class: Pathway map
